One subsystem of Escherichia_coli_O157:H7_str._Sakai_Metacyc (JunGeng/Microbiota-D3), a genome-scale metabolic model of Escherichia coli O157:H7 str. Sakai: 4 reactions and 4 genes.

1. hydroxyethylthiazole kinase, EC 2.7.1.50
   ATP + 5-(2-hydroxyethyl)-4-methylthiazole => ADP + H+ + 4-methyl-5-(2-phosphooxyethyl)thiazole  (system)
   Genes: thiM [NP_310934.1]

2. TMP diphosphorylase;thiamine-phosphate diphosphorylase;thiamine monophosphate pyrophosphorylase;thiamine phosphate synthase, EC 2.5.1.3
   4-amino-2-methyl-5-(diphosphooxymethyl)pyrimidine + H+ + 4-methyl-5-(2-phosphooxyethyl)thiazole => diphosphate + thiamine phosphate  (system)
   Genes: thiE [NP_312943.1]

3. HMP kinase;4-amino-2-methyl-5-hydroxymethylpyrimidine kinase;hydroxymethylpyrimidine (HMP) kinase, EC 2.7.1.49
   ATP + 4-amino-2-methyl-5-pyrimidinemethanol => ADP + 4-amino-2-methyl-5-(phosphooxymethyl)pyrimidine + H+  (system)
   Genes: thiD [NP_310933.1] or pdxK [NP_311317.1]

4. 4-amino-2-methyl-5-phosphomethylpyrimidine kinase;HMP-P kinase;4-amino-2-methyl-5-hydroxymethylpyrimidine phosphate kinase;hydroxymethylpyrimidine phosphate (HMP-P) kinase, EC 2.7.4.7
   4-amino-2-methyl-5-(phosphooxymethyl)pyrimidine + ATP => ADP + 4-amino-2-methyl-5-(diphosphooxymethyl)pyrimidine  (system)
   Genes: thiD [NP_310933.1]

Genes: thiD, thiM, thiE, pdxK

Subsystem: thiamine formation from pyrithiamine and oxythiamine (yeast)